Carbon fixation in photosynthetic organisms in Streptococcus macedonicus (strain ACA-DC 198)
Subsystem of Path2Models BMID000000141786, a genome-scale metabolic model of Streptococcus macedonicus (strain ACA-DC 198). It holds 16 reactions and 14 genes.
The model assigns no subsystems; reactions are grouped by the KEGG pathway of their KEGG reaction, so a group may be only a fragment of its pathway. Arrows are two-way because the pipeline did not curate directions.

- D-fructofuranose 1,6-bisphosphate(4-) ⇌ D-glyceraldehyde 3-phosphate + glycerone phosphate in the intracellular. D-fructose-1,6-bisphosphate D-glyceraldehyde-3-phosphate-lyase (glycerone-phosphate-forming) (EC 4.1.2.13), encoded by SMA_0295.
- H(+) + NADH(2-) + 3-phosphonato-D-glyceroyl phosphate(4-) ⇌ D-glyceraldehyde 3-phosphate + NAD(+) + phosphate in the intracellular. D-glyceraldehyde-3-phosphate:NAD+ oxidoreductase (phosphorylating) (EC 1.2.1.12, 1.2.1.13, 1.2.1.59), encoded by SMA_1891.
- glycerone phosphate ⇌ D-glyceraldehyde 3-phosphate in the intracellular. D-glyceraldehyde-3-phosphate aldose-ketose-isomerase (EC 5.3.1.1), encoded by SMA_1519.
- sedoheptulose 7-phosphate(2-) + D-glyceraldehyde 3-phosphate ⇌ D-xylulose 5-phosphate(2-) + D-ribose 5-phosphate in the intracellular. Sedoheptulose-7-phosphate:D-glyceraldehyde-3-phosphate glycolaldehyde transferase (EC 2.2.1.1), encoded by SMA_0422.
- D-ribulose 5-phosphate(2-) ⇌ D-ribose 5-phosphate in the intracellular. D-ribose-5-phosphate aldose-ketose-isomerase (EC 5.3.1.20, 5.3.1.6), encoded by SMA_0844.
- D-xylulose 5-phosphate(2-) ⇌ D-ribulose 5-phosphate(2-) in the intracellular. D-Ribulose-5-phosphate 3-epimerase (EC 5.1.3.1), encoded by SMA_1900.
- D-xylulose 5-phosphate(2-) + D-erythrose 4-phosphate(2-) ⇌ D-glyceraldehyde 3-phosphate + beta-D-fructofuranose 6-phosphate(2-) in the intracellular. D-Fructose 6-phosphate:D-glyceraldehyde-3-phosphate glycolaldehyde transferase (EC 2.2.1.1), encoded by SMA_0422.
- H(+) + 3-phosphonato-D-glyceroyl phosphate(4-) + NADPH ⇌ NADP(+) + D-glyceraldehyde 3-phosphate + phosphate in the intracellular. D-glyceraldehyde-3-phosphate:NADP+ oxidoreductase (phosphorylating) (EC 1.2.1.13, 1.2.1.59), encoded by SMA_1891.
- H2O + D-fructofuranose 1,6-bisphosphate(4-) ⇌ beta-D-fructofuranose 6-phosphate(2-) + phosphate in the intracellular. D-Fructose-1,6-bisphosphate 1-phosphohydrolase (EC 3.1.3.11), encoded by SMA_0901.
- NAD(+) + (S)-malate ⇌ NADH(2-) + CO(2) + pyruvate in the intracellular. (S)-malate:NAD+ oxidoreductase (decarboxylating) (EC 1.1.1.38, 1.1.1.39, 1.1.1.40, 4.1.1.3), encoded by SMA_1946.
- CO(2) + ADP + phosphoenolpyruvate ⇌ ATP + oxaloacetate in the intracellular. ATP:oxaloacetate carboxy-lyase (transphosphorylating;phosphoenolpyruvate-forming) (EC 4.1.1.49), encoded by SMA_0690 or SMA_0692 or SMA_1525.
- oxaloacetate + L-glutamate ⇌ 2-oxoglutarate + L-aspartate(1-) in the intracellular. L-Aspartate:2-oxoglutarate aminotransferase (EC 2.6.1.1), encoded by SMA_0157 or SMA_1788.
- pyruvate + L-glutamate ⇌ 2-oxoglutarate + L-alanine zwitterion in the intracellular. L-Alanine:2-oxoglutarate aminotransferase (EC 2.6.1.2), encoded by SMA_1788 or SMA_0157.
- H(+) + oxaloacetate + phosphate ⇌ CO(2) + H2O + phosphoenolpyruvate in the intracellular. phosphate:oxaloacetate carboxy-lyase (adding phosphate;phosphoenolpyruvate-forming) (EC 4.1.1.31), encoded by SMA_1525 or SMA_0690 or SMA_0692.
- D-erythrose 4-phosphate(2-) + glycerone phosphate ⇌ sedoheptulose 1,7-bisphosphate(4-) in the intracellular. Sedoheptulose 1,7-bisphosphate D-glyceraldehyde-3-phosphate-lyase (EC 4.1.2.-, 4.1.2.13), encoded by SMA_0295.
- 3-phosphonato-D-glyceroyl phosphate(4-) + ADP ⇌ 3-phospho-D-glycerate + ATP in the intracellular. ATP:3-phospho-D-glycerate 1-phosphotransferase (EC 2.7.2.3), encoded by SMA_1890.